L-histidine biosynthesis in an organism or community that the file does not name
Subsystem of F_prausnitzii_A2165 (cumbof/muODE), a genome-scale metabolic model of an organism or community that the file does not name. It holds 11 reactions and 8 genes.

1. 1-(5-phospho-D-ribosyl)-ATP:diphosphate phospho-alpha-D-ribosyl-transferase (rxn00789_c0), EC 2.4.2.17
   ATP + PRPP -> PPi + H+ + Phosphoribosyl-ATP  (cytosol)
   Genes: CP022479_1_1297

2. Phosphoribosyl-ATP pyrophosphohydrolase (rxn02834_c0), EC 3.6.1.31
   H2O + Phosphoribosyl-ATP -> PPi + 2 H+ + Phosphoribosyl-AMP  (cytosol)
   Genes: CP022479_1_1290

3. 1-(5-phospho-D-ribosyl)-AMP 1,6-hydrolase (rxn02835_c0), EC 3.5.4.19
   H2O + Phosphoribosyl-AMP <-> phosphoribosylformiminoaicar-phosphate  (cytosol)
   Genes: CP022479_1_1290

4. N-(5'-Phospho-D-ribosylformimino)-5-amino-1- (5''-phospho-D-ribosyl)-4-imidazolecarboxamide ketol-isomerase (rxn03175_c0), EC 5.3.1.16
   H+ + phosphoribosylformiminoaicar-phosphate <-> phosphoribulosylformimino-AICAR-phosphate  (cytosol)
   Genes: CP022479_1_1292

5. Imidazole-glycerol-3-phosphate synthase (rxn03135_c0), EC 4.3.2.10
   2 H+ + L-Glutamate + D-erythro-imidazol-glycerol-phosphate + AICAR <-> L-Glutamine + phosphoribulosylformimino-AICAR-phosphate  (cytosol)
   Genes: CP022479_1_1291

6. L-Histidinol-phosphate phosphohydrolase (rxn02160_c0), EC 3.1.3.15
   H2O + L-histidinol-phosphate -> Phosphate + L-Histidinol  (cytosol)
   Genes: CP022479_1_1289

7. L-Histidinol:NAD+ oxidoreductase (rxn00859_c0), EC 1.1.1.23
   H2O + 2 NAD + L-Histidinol -> 3 H+ + 2 NADH + L-Histidine  (cytosol)
   Genes: CP022479_1_1296

8. L-Histidinol:NAD+ oxidoreductase (rxn02159_c0), EC 1.1.1.23
   NAD + L-Histidinol <-> H+ + NADH + L-Histidinal  (cytosol)
   Genes: CP022479_1_1296

9. L-Histidinal:NAD+ oxidoreductase (rxn00863_c0), EC 1.1.1.23
   H2O + NAD + L-Histidinal -> 2 H+ + NADH + L-Histidine  (cytosol)
   Genes: CP022479_1_1296

10. 5-Amino-2-oxopentanoate:2-oxoglutarate aminotransferase (rxn02320_c0), EC 2.6.1.9
   2-Oxoglutarate + L-histidinol-phosphate <-> L-Glutamate + imidazole acetol-phosphate  (cytosol)
   Genes: CP022479_1_1295

11. D-erythro-1-(Imidazol-4-yl)glycerol 3-phosphate hydro-lyase (rxn02473_c0), EC 4.2.1.19
   D-erythro-imidazol-glycerol-phosphate -> H2O + imidazole acetol-phosphate  (cytosol)
   Genes: CP022479_1_1294

Genes: CP022479_1_1297, CP022479_1_1296, CP022479_1_1289, CP022479_1_1295, CP022479_1_1294, CP022479_1_1290, CP022479_1_1291, CP022479_1_1292